Riboflavin metabolism in Bacteroides vulgatus (strain ATCC 8482 / DSM 1447 / NCTC 11154)
Subsystem of Path2Models BMID000000140636, a genome-scale metabolic model of Bacteroides vulgatus (strain ATCC 8482 / DSM 1447 / NCTC 11154). It holds 12 reactions and 13 genes.
The model assigns no subsystems; reactions are grouped by the KEGG pathway of their KEGG reaction, so a group may be only a fragment of its pathway. Arrows are two-way because the pipeline did not curate directions.

1. ATP:FMN adenylyltransferase, EC 2.7.7.2
   H(+) + ATP + flavin mononucleotide <=> diphosphate(3-) + FAD  (intracellular)
   Genes: BVU_RS06580 [BVU_1300] or MetaCyc_GH96_1297_MONOMER

2. GTP 7,8-8,9-dihydrolase (diphosphate-forming), EC 3.5.4.25
   3 H2O + GTP <=> 2 H(+) + diphosphate(3-) + formate + 2,5-diamino-4-hydroxy-6-(5-phosphonatoribosylamino)pyrimidine(3-)  (intracellular)
   Genes: BVU_RS00725 [BVU_0143] or MetaCyc_GH96_143_MONOMER

3. 2,5-Diamino-6-hydroxy-4-(5-phosphoribosylamino)-pyrimidine 2-aminohydrolase, EC 3.5.4.26
   H(+) + H2O + 2,5-diamino-4-hydroxy-6-(5-phosphonatoribosylamino)pyrimidine(3-) <=> NH4(+) + 5-amino-6-(5-phospho-D-ribosylamino)uracil  (intracellular)
   Genes: ribD [BVU_0864] or MetaCyc_GH96_862_MONOMER

4. 5-amino-6-(5-phosphoribitylamino)uracil:NADP+ 1'-oxidoreductase, EC 1.1.1.193
   H(+) + 5-amino-6-(5-phospho-D-ribosylamino)uracil + NADPH <=> 5-amino-6-(5-phospho-D-ribitylamino)uracil + NADP(+)  (intracellular)
   Genes: ribD [BVU_0864] or MetaCyc_GH96_862_MONOMER

5. R07280, EC 3.1.3.-
   5-amino-6-(D-ribitylamino)uracil + phosphate <=> 5-amino-6-(5-phospho-D-ribitylamino)uracil + H2O  (intracellular)

6. D-ribulose 5-phosphate formate-lyase (L-3,4-dihydroxybutan-2-one 4-phosphate-forming), EC 4.1.99.12
   H(+) + 1-deoxy-L-glycero-tetrulose 4-phosphate + formate <=> D-ribulose 5-phosphate(2-)  (intracellular)
   Genes: BVU_RS00725 [BVU_0143] or MetaCyc_GH96_360_MONOMER

7. riboflavin-5-phosphate phosphohydrolase (acid optimum), EC 3.1.3.-, 3.1.3.2
   H2O + flavin mononucleotide <=> riboflavin + phosphate  (intracellular)
   Genes: BVU_RS02715 [BVU_0533]

8. ATP:riboflavin 5'-phosphotransferase, EC 2.7.1.26
   H(+) + flavin mononucleotide + ADP <=> riboflavin + ATP  (intracellular)
   Genes: BVU_RS06580 [BVU_1300] or MetaCyc_GH96_1297_MONOMER

9. 6,7-Dimethyl-8-(1-D-ribityl)lumazine:6,7-dimethyl-8-(1-D-ribityl)lumazine 2,3-butanediyltransferase, EC 2.5.1.9
   H(+) + riboflavin + 5-amino-6-(D-ribitylamino)uracil <=> H(+) + 2 6,7-dimethyl-8-(1-D-ribityl)lumazine  (intracellular)
   Genes: BVU_RS13690 [BVU_2721] or MetaCyc_GH96_2715_MONOMER

10. 5-amino-6-(D-ribitylamino)uracil butanedionetransferase, EC 2.5.1.78, 2.5.1.9
   H(+) + 6,7-dimethyl-8-(1-D-ribityl)lumazine + 2 H2O + phosphate <=> H(+) + 1-deoxy-L-glycero-tetrulose 4-phosphate + 5-amino-6-(D-ribitylamino)uracil  (intracellular)
   Genes: ribH [BVU_2618] or MetaCyc_GH96_2612_MONOMER

11. CTP:riboflavin 5'-phosphotransferase, EC 2.7.1.161
   H(+) + CDP + flavin mononucleotide <=> riboflavin + CTP(3-)  (intracellular)
   Genes: BVU_RS06580 [BVU_1300]

12. FMNH2:NAD+ oxidoreductase, EC 1.5.1.-, 1.5.1.29, 1.5.1.39, 1.5.1.41, 1.5.1.42
   2 H(+) + NADH(2-) + flavin mononucleotide <=> FMNH2 + NAD(+)  (intracellular)
   Genes: MetaCyc_GH96_1962_MONOMER

Genes: BVU_RS00725, MetaCyc_GH96_360_MONOMER, BVU_RS06580, MetaCyc_GH96_1297_MONOMER, BVU_RS02715, MetaCyc_GH96_143_MONOMER, ribD, MetaCyc_GH96_862_MONOMER, ribH, MetaCyc_GH96_2612_MONOMER, BVU_RS13690, MetaCyc_GH96_2715_MONOMER, MetaCyc_GH96_1962_MONOMER